One subsystem of Lreu_LR6 (Lactobacillus_reuteri_MM41A_GEM), a genome-scale metabolic model of Limosilactobacillus reuteri: 25 reactions and 26 genes.
The model file names no subsystems; reactions are grouped by the subsystem or pathway that their identifiers have in BiGG, VMH, KEGG or MetaCyc, so a group may be only a fragment of its pathway.

1. Acetyl-CoA C-acetyltransferase, EC 2.3.1.9
   2 Acetyl-CoA <-> Acetoacetyl-CoA + CoA  (cytosol)
   Genes: b2342_missing or DKZ32_05730 or b3845_missing

2. 3-hydroxyacyl-CoA dehydrogenase (acetoacetyl-CoA), EC 1.1.1.35
   Acetoacetyl-CoA + H+ + NADH <-> (S)-3-Hydroxybutanoyl-CoA + NAD+  (cytosol)
   Genes: DKZ32_01790 or b2341_missing

3. 3-hydroxyacyl-CoA dehydratase (3-hydroxybutanoyl-CoA), EC 4.2.1.150, 4.2.1.17, 4.2.1.55
   (S)-3-Hydroxybutanoyl-CoA <-> Crotonoyl-CoA + H2O  (cytosol)
   Genes: b2341_missing or DKZ32_01790

4. Acetyl-CoA carboxylase, EC 6.4.1.2
   Acetyl-CoA + ATP + Bicarbonate -> ADP + H+ + Malonyl CoA + Phosphate  (cytosol)
   Genes: (((DKZ32_05910 and LLMG_RS08940_missing and DKZ32_05905 and DKZ32_05915 and (DKZ32_04960 or LLMG_RS10805_missing)) or (DKZ32_05915 and DKZ32_05910 and b3255_missing and DKZ32_05905)) or ((lp_0592_missing and (lp_0362_missing or lp_0589_missing) and lp_0590_missing and lp_0591_missing and (DKZ32_04960 or lp_0854_missing)) or (DKZ32_05905 and (lp_1676_missing or lp_0362_missing) and DKZ32_05915 and DKZ32_05910 and (DKZ32_04960 or lp_0854_missing)))) or (DKZ32_04960 and DKZ32_05925 and DKZ32_05905 and DKZ32_05910 and DKZ32_05915)

5. Malonyl-CoA:[acyl-carrier-protein] S-malonyltransferase, EC 2.3.1.-, 2.3.1.0, 2.3.1.39, 2.3.1.85, 2.3.1.86
   Acyl carrier protein + Malonyl CoA <-> CoA + Malonyl acyl carrier protein  (cytosol)
   Genes: DKZ32_05940

6. Beta-ketoacyl-ACP synthase, EC 2.3.1.-, 2.3.1.179, 2.3.1.180, 2.3.1.41, 2.3.1.85, 2.3.1.86
   Acetyl-ACP + H+ + Malonyl acyl carrier protein -> Acyl carrier protein + Acetoacetyl acyl carrier protein + CO2  (cytosol)
   Genes: b2323_missing or DKZ32_05930

7. Acetyl-CoA ACP transacylase, EC 2.3.1.-, 2.3.1.179, 2.3.1.180, 2.3.1.38, 2.3.1.41, 2.3.1.85, 2.3.1.86
   Acyl carrier protein + Acetyl-CoA <-> Acetyl-ACP + CoA  (cytosol)
   Genes: b1094_missing and DKZ32_05950

8. Beta-ketoacyl-ACP synthase (2), EC 2.3.1.180
   Acetyl-CoA + H+ + Malonyl acyl carrier protein -> Acetoacetyl acyl carrier protein + CO2 + CoA  (cytosol)
   Genes: lp_0588_missing or DKZ32_05950

9. 3-cis-2-trans-enoyl-CoA isomerase, EC 5.3.3.8
   Tetradecenoyl-CoA (n-C14:1CoA) <-> Trans-Tetradec-2-enoyl-CoA  (cytosol)
   Genes: DKZ32_01790

10. 3-hydroxyacyl-CoA dehydratase (3-hydroxytetradecanoyl-CoA), EC 4.2.1.17, 4.2.1.74
   (S)-3-Hydroxytetradecanoyl-CoA <-> H2O + Trans-Tetradec-2-enoyl-CoA  (cytosol)
   Genes: b2341_missing or DKZ32_01790

11. 3-cis-2-trans-enoyl-CoA isomerase, EC 5.3.3.8
   Hexadecenoyl-CoA (n-C16:1CoA) <-> Trans-Hexadec-2-enoyl-CoA  (cytosol)
   Genes: DKZ32_01790

12. 3-hydroxyacyl-CoA dehydratase (3-hydroxyhexadecanoyl-CoA), EC 4.2.1.17, 4.2.1.74
   (S)-3-Hydroxyhexadecanoyl-CoA <-> H2O + Trans-Hexadec-2-enoyl-CoA  (cytosol)
   Genes: b2341_missing or DKZ32_01790

13. 3-cis-2-trans-enoyl-CoA isomerase, EC 5.3.3.8
   Octadecenoyl-CoA (n-C18:1CoA) <-> Trans-Octadec-2-enoyl-CoA  (cytosol)
   Genes: DKZ32_01790

14. 3-hydroxyacyl-CoA dehydratase (3-hydroxyoctadecanoyl-CoA), EC 4.2.1.134, 4.2.1.17
   (S)-3-Hydroxyoctadecanoyl-CoA <-> H2O + Trans-Octadec-2-enoyl-CoA  (cytosol)
   Genes: b2341_missing or DKZ32_01790

15. 3-hydroxyacyl-CoA dehydrogenase (3-oxohexanoyl-CoA), EC 1.1.1.211, 1.1.1.35
   3-Oxohexanoyl-CoA + H+ + NADH <-> (S)-3-Hydroxyhexanoyl-CoA + NAD+  (cytosol)
   Genes: DKZ32_01790 or b2341_missing

16. 3-hydroxyacyl-CoA dehydratase (3-hydroxyhexanoyl-CoA), EC 4.2.1.17, 4.2.1.74
   (S)-3-Hydroxyhexanoyl-CoA <-> H2O + Trans-Hex-2-enoyl-CoA  (cytosol)
   Genes: b2341_missing or DKZ32_01790

17. 3-hydroxyacyl-CoA dehydrogenase (3-oxooctanoyl-CoA), EC 1.1.1.211, 1.1.1.35
   3-Oxooctanoyl-CoA + H+ + NADH <-> (S)-3-Hydroxyoctanoyl-CoA + NAD+  (cytosol)
   Genes: DKZ32_01790 or b2341_missing

18. 3-hydroxyacyl-CoA dehydratase (3-hydroxyoctanoyl-CoA), EC 4.2.1.17, 4.2.1.74
   (S)-3-Hydroxyoctanoyl-CoA <-> H2O + Trans-Oct-2-enoyl-CoA  (cytosol)
   Genes: b2341_missing or DKZ32_01790

19. 3-hydroxyacyl-CoA dehydrogenase (3-oxodecanoyl-CoA), EC 1.1.1.211, 1.1.1.35
   3-Oxodecanoyl-CoA + H+ + NADH <-> (S)-3-Hydroxydecanoyl-CoA + NAD+  (cytosol)
   Genes: DKZ32_01790 or b2341_missing

20. 3-hydroxyacyl-CoA dehydratase (3-hydroxydecanoyl-CoA), EC 4.2.1.17, 4.2.1.74
   (S)-3-Hydroxydecanoyl-CoA <-> Trans-Dec-2-enoyl-CoA + H2O  (cytosol)
   Genes: b2341_missing or DKZ32_01790

21. 3-hydroxyacyl-CoA dehydrogenase (3-oxododecanoyl-CoA), EC 1.1.1.211, 1.1.1.35
   3-Oxododecanoyl-CoA + H+ + NADH <-> (S)-3-Hydroxydodecanoyl-CoA + NAD+  (cytosol)
   Genes: DKZ32_01790 or b2341_missing

22. 3-hydroxyacyl-CoA dehydratase (3-hydroxydodecanoyl-CoA), EC 4.2.1.17, 4.2.1.74
   (S)-3-Hydroxydodecanoyl-CoA <-> Trans-Dodec-2-enoyl-CoA + H2O  (cytosol)
   Genes: b2341_missing or DKZ32_01790

23. 3-hydroxyacyl-CoA dehydrogenase (3-oxotetradecanoyl-CoA), EC 1.1.1.211, 1.1.1.35
   3-Oxotetradecanoyl-CoA + H+ + NADH <-> (S)-3-Hydroxytetradecanoyl-CoA + NAD+  (cytosol)
   Genes: DKZ32_01790 or b2341_missing

24. 3-hydroxyacyl-CoA dehydrogenase (3-oxohexadecanoyl-CoA), EC 1.1.1.211, 1.1.1.35
   3-Oxohexadecanoyl-CoA + H+ + NADH <-> (S)-3-Hydroxyhexadecanoyl-CoA + NAD+  (cytosol)
   Genes: b2341_missing or DKZ32_01790

25. 3-hydroxyacyl-CoA dehydrogenase (3-oxooctadecanoyl-CoA), peroxisomal, EC 1.1.1.35
   3-Oxooctadecanoyl-CoA + H+ + NADH <-> (S)-3-Hydroxyoctadecanoyl-CoA + NAD+  (cytosol)
   Genes: DKZ32_01790 or b2341_missing

Subsystem: Membrane Lipid Metabolism